AGORA2 Salmonella enterica subsp enterica serovar Typhi str Ty2, a genome-scale metabolic model of Salmonella enterica subsp enterica serovar Typhi str Ty2: subsystems with one or two reactions

Polycyclic aromatic hydrocarbon degradation
1. Salicylate hydroxylase (EC 1.14.13.1)
   1-Hydroxy-2-naphthoate + 2 H+ + NADH + O2 → 1,2-Naphthalenediol + CO2 + H2O + NAD+  (cytosol)
   Genes: WP_000150113.1
2. salicylate,NADH:oxygen oxidoreductase (1-hydroxylating, decarboxylating), EC 1.14.13.1
   H+ + NADH + O2 + Salicylic acid, o-Hydroxybenzoic acid → Catechol + CO2 + H2O + NAD+  (cytosol)
   Genes: WP_000150113.1

Chlorocyclohexane and chlorobenzene degradation
1. 2-chloro-2,5-dihydro-5-oxofuran-2-acetate lyase (decyclizing)
   2-Chloro-cis,cis-muconate + H+ ⇌ Hydrochloric Acid + trans-4-Carboxymethylenebut-2-en-4-olide  (cytosol)
   Genes: WP_001129710.1
2. (2R)-2-chloro-2,5-dihydro-5-oxofuran-2-acetate lyase (ring-opening)
   2-Chloro-2,5-dihydro-5-oxofuran-2-acetate ⇌ 3-Chloro-cis,cis-muconate + H+  (cytosol)
   Genes: WP_001129710.1

Toluene degradation
1. (3S)-3-Hydroxyacyl-CoA:NAD+ oxidoreductase
   (Hydroxymethylphenyl)succinyl-CoA + NAD+ ⇌ Benzoylsuccinyl-CoA + H+ + NADH  (cytosol)
   Genes: T_RS02410 or T_RS16840
2. 4-Carboxymethyl-4-methylbut-2-en-1,4-olide methylmutase
   4-Methylmuconolactone ⇌ 3-Methylmuconolactone  (cytosol)
   Genes: WP_000098739.1

Carbon fixation pathways in prokaryotes
1. 3-Hydroxypropionyl-CoA hydro-lyase
   3-hydroxypropanoyl-CoA(4-) ⇌ H2O + acryloyl-CoA(4-)  (cytosol)
   Genes: (T_RS02410 or T_RS16840) or (WP_001069124.1 or T_RS05060)

Glycine, serine and threonine metabolism
1. 2-Aminobut-2-enoate aminohydrolase (spontaneous)
   2-Aminobut-2-enoate + H2O ⇌ 2-Oxobutanoate + Ammonium  (cytosol)
   Genes: T_RS04725

Phosphonate and phosphinate metabolism
1. 2 aminoethylphosphonate pyruvate transaminase, EC 2.6.1.37
   (2-Aminoethyl)phosphonate + Pyruvate → L-alanine + Phosphonoacetaldehyde  (cytosol)
   Genes: T_RS12355

Ether lipid metabolism
1. Acyl-CoA:1-O-alk-1-enyl-glycero-3-phosphocholine 2-O-acyltransferase
   Acyl coenzyme A + 1-Alkenylglycerophosphocholine ⇌ Choline plasmalogen + CoA + H+  (cytosol)
   Genes: WP_001213794.1

Atrazine degradation
1. biuret amidohydrolase
   Biuret + H2O ⇌ Allophanate + Ammonium  (cytosol)
   Genes: WP_000114992.1 or T_RS20835
2. Biuret amidohydrolase
   Biuret + H2O + H+ ⇌ CO2 + Ammonium + Urea  (cytosol)
   Genes: WP_000114992.1 or T_RS20835

Transport, extracellular
1. Benzamide diffusion extracellular to periplasm
   Benzamide [extracellular space] ⇌ Benzamide [periplasm]

Benzoate degradation
1. 1,2-dihydrodihydroxybenzoate dehydrogenase, EC 1.3.1.25
   cis-1,2-dihydroxycyclohexa-3,5-diene-1-carboxylate + NAD+ → Catechol + CO2 + H+ + NADH  (cytosol)
   Genes: WP_000135726.1
2. 4-Carboxy-2-hydroxymuconate semialdehyde Hydrolase
   4-Carboxy-2-hydroxymuconate semialdehyde + H2O ⇌ 4-Carboxy-2-oxo-4-pentenoate + Formate + H+  (cytosol)
   Genes: T_RS04260

C5-branched dibasic acid metabolism
1. (3S)-citryl-CoA oxaloacetate-lyase (acetyl-CoA-forming)
   (3S)-Citryl-CoA ⇌ Acetyl-CoA + H+ + Oxaloacetate  (cytosol)
   Genes: WP_000478660.1 or T_RS08765

Oxidative phosphorylation
1. Cytochrome c peroxidase, EC 1.11.1.5
   2 Ferrocytochrome C + Hydrogen peroxide + 2 H+ → 2 Ferricytochrome c + 2 H2O  (cytosol)
   Genes: WP_000724476.1
2. Inorganic Diphosphatase, EC 3.6.1.1
   H2O + Diphosphate → H+ + 2 phosphate  (cytosol)
   Genes: (T_RS22735 or WP_000055079.1) or WP_001231952.1

Biosynthesis of siderophore group nonribosomal peptides
1. isochorismatase, EC 3.3.2.1
   H2O + Isochorismate → 2,3-Dihydro-2,3-dihydroxybenzoate + Pyruvate  (cytosol)
   Genes: T_RS11570 or WP_001007162.1
2. 2,3-dihydro-2,3-dihydroxybenzoate dehydrogenase, EC 1.3.1.28
   2,3-Dihydro-2,3-dihydroxybenzoate + NAD+ ⇌ 2,3-Dihydroxybenzoate + H+ + NADH  (cytosol)
   Genes: T_RS11565

Nicotine degradation
1. 2,6-dihydroxypseudooxynicotine hydrolase
   2,6-Dihydroxypseudooxynicotine + H2O ⇌ 2,6-Dihydroxypyridine + 4-Methylaminobutyrate + H+  (cytosol)
   Genes: T_RS04260
2. 2,3-Dimethylmalate pyruvate-lyase
   2,3-Dimethylmalate ⇌ Propionate + Pyruvate  (cytosol)
   Genes: WP_000640013.1

tRNA Charging
1. glutamyl-tRNA reductase, EC 1.2.1.70
   L-Glutamyl-tRNA(Glu) + H+ + NADPH → L-Glutamate 1-semialdehyde + NADP+ + tRNA (Glu)  (cytosol)
   Genes: T_RS05620 or WP_000173208.1
2. Glutamyl-tRNA synthetase, EC 6.1.1.17
   ATP + L-glutamate + tRNA (Glu) → AMP + L-Glutamyl-tRNA(Glu) + Diphosphate  (cytosol)
   Genes: T_RS02240

Inorganic ion metabolism
1. Hg:NADP+ oxidoreductase
   Mercury + NADP+ ⇌ H+ + Hg2+ + NADPH  (cytosol)
   Genes: T_RS04135

Xylene degradation
1. 2-Hydroxy-6-oxo-7-methylocta-2,4-dienoate acylhydrolase
   2-Hydroxy-6-oxo-7-methylocta-2,4-dienoate + H2O ⇌ H+ + Isobutyrate, 2-Methylpropanoate + 2-Oxopent-4-enoate  (cytosol)
   Genes: T_RS04260
2. 2-hydroxymuconic semi-aldehyde (m-xylene)
   Acetate + H+ + 2-Oxopent-4-enoate ⇌ 2-Hydroxy-6-oxo-hept-2,4-dienoate + H2O  (cytosol)
   Genes: T_RS04260

Arachidonic acid metabolism
1. Glutathione Peroxidase, EC 1.11.1.9
   5(S)-HPETE(1-) + 2 Reduced glutathione → 5(S)-HETE + Oxidized glutathione + H2O  (cytosol)
   Genes: WP_001181565.1 or T_RS06245

Histone phosphorylation
1. [Protein]-L-serine epimerase
   Protein serine ⇌ [Protein]-D-serine  (cytosol)
   Genes: T_RS17755 or WP_000201804.1
2. ATP:protein-L-histidine N(pi)-phosphotransferase
   ATP + Protein histidine → ADP + H+ + Protein N-pros-phosphohistidine  (cytosol)
   Genes: T_RS16040 or WP_000095689.1 or T_RS02670

Limonene and pinene degradation
1. cis-2-Methyl-5-isopropylhexa-2,5-dienal dehydrogenase
   cis-2-Methyl-5-isopropylhexa-2,5-dienal + H2O + NAD+ ⇌ cis-2-Methyl-5-isopropylhexa-2,5-dienoic acid + 2 H+ + NADH  (cytosol)
   Genes: WP_001289141.1 or WP_000799940.1 or T_RS20245
2. trans-2-Methyl-5-isopropylhexa-2,5-dienal dehydrogenase
   H2O + NAD+ + trans-2-Methyl-5-isopropylhexa-2,5-dienal ⇌ 2 H+ + NADH + trans-2-Methyl-5-isopropylhexa-2,5-dienoic acid  (cytosol)
   Genes: WP_000799940.1 or WP_001289141.1 or T_RS20245

D-Arginine and D-ornithine metabolism
1. Ornithine racemase
   Ornithine ⇌ D-ornithinium(1+)  (cytosol)
   Genes: T_RS02410 or T_RS16840

Oxalate metabolism
1. Oxalate:CoA ligase (AMP-forming), EC 6.2.1.8
   ATP + CoA + H+ + oxalate(2-) ⇌ AMP + oxalyl-CoA + Diphosphate  (cytosol)
   Genes: T_RS04230

Cyanoamino acid metabolism
1. (Z)-phenylacetaldehyde-oxime hydro-lyase
   (Z)-Phenylacetaldehyde oxime ⇌ Benzyl cyanide + H2O  (cytosol)
   Genes: T_RS05490 or T_RS17855 or T_RS21115 or WP_000976816.1

Aminophosphonate metabolism
1. phosphonoacetaldehyde hydrolase, EC 3.11.1.1
   H2O + Phosphonoacetaldehyde → Acetaldehyde + phosphate  (cytosol)
   Genes: WP_001079741.1 or T_RS12350

CoA catabolism
1. (R)-Pantetheine Amidohydrolase, EC 3.5.1.92
   H2O + pantetheine → cysteaminium + (R)-Pantothenate  (cytosol)
   Genes: WP_000368452.1 or T_RS06065
2. ATP:Pantothenate 4-Phosphotransferase, EC 2.7.1.33
   N-[(R)-pantothenoyl]-L-cysteinate + ATP ⇌ N-((R)-4-Phosphopantothenoyl)-L-cysteine + ADP + H+  (cytosol)
   Genes: T_RS17715

Lipoate metabolism
1. RE1944, EC 2.3.1.65
   ATP + Lipoate ⇌ lipoyl-AMP(1-) + Diphosphate  (cytosol)
   Genes: T_RS23475 or T_RS23480

Carbon fixation in photosynthetic organisms
1. Sedoheptulose 1,7-bisphosphate 1-phosphohydrolase
   H2O + Sedoheptulose 1,7-bisphosphate → phosphate + Sedoheptulose 7-phosphate  (cytosol)
   Genes: T_RS04025

Isoquinoline alkaloid biosynthesis
1. S-Adenosyl-L-methionine:unsaturated-phospholipid methyltransferase
   S-Adenosyl-L-methionine + Phospholipid olefinic fatty acid ⇌ S-Adenosyl-L-homocysteine + H+ + Phospholipid methylene fatty acid  (cytosol)
   Genes: T_RS16900

Bile acid synthesis
1. Alcohol Dehydrogenase Bile Acid Biosynthesis
   NAD+ + 5beta-cholestane-3alpha,7alpha,26-triol ⇌ H+ + NADH + 3alpha,7alpha-dihydroxy-5beta-cholestan-26-al  (cytosol)
   Genes: T_RS08455 or WP_000864933.1 or WP_000787713.1 or T_RS07550